One subsystem of AGORA2 Klebsiella pneumoniae subsp pneumoniae DSM 30104, a genome-scale metabolic model of Klebsiella pneumoniae subsp pneumoniae DSM 30104, version 2.01: 3 reactions and 10 genes.
Reactions are grouped by the subsystem they have in other AGORA2 strains.

- Geranyl diphosphate + H2O <=> (3R)-Linalool + Diphosphate in the cytoplasm. geranyl-diphosphate diphosphate-lyase [(3R)-linalool-forming], encoded by UUU_RS0117145 or WP_025861647.1.
- H2O + NAD+ + trans-Citral <=> Geranic acid + 2 H+ + NADH in the cytoplasm. geranial:NAD+ oxidoreductase, encoded by WP_032443886.1 or UUU_RS02355 or UUU_RS07530 or WP_002913227.1 or WP_002920570.1.
- 3-Hydroxy-5-methylhex-4-enoyl-CoA + NAD+ <=> 5-Methyl-3-oxo-4-hexenoyl-CoA + H+ + NADH in the cytoplasm. 3-hydroxy-5-methylhex-4-enoyl-CoA:NAD+ oxidoreductase, encoded by UUU_RS00830 or UUU_RS05075 or WP_032444023.1.

Genes: UUU_RS0117145, WP_025861647.1, WP_032443886.1, UUU_RS02355, UUU_RS07530, WP_002913227.1, WP_002920570.1, UUU_RS00830, UUU_RS05075, WP_032444023.1

Subsystem: Geraniol degradation